A KEGG organism pathway
Organism: Leisingera sp. M523 (Prokaryotes > Bacteria > Alphaproteobacteria > Leisingera)
Genes are placed on KEGG's reference pathway by orthology. The organism may not use every step.

[Reactions]
* 3-[(3aS,4S,5R,7aS)-5-Hydroxy-7a-methyl-1-oxooctahydro-1H-inden-4-yl]-3-oxopropanoyl-CoA => Acetyl-CoA + (3aS,4S,5R,7aS)-5-Hydroxy-7a-methyl-1-oxooctahydro-1H-indene-4-carboxyl-CoA. 3-[(3aS,4S,5R,7aS)-5-Hydroxy-7a-methyl-1-oxooctahydro-1H-inden-4-yl]-3-oxopropanoyl-CoA + CoA <=> (3aS,4S,5R,7aS)-5-Hydroxy-7a-methyl-1-oxooctahydro-1H-indene-4-carboxyl-CoA + Acetyl-CoA (R13479, EC 2.3.1.16). Catalysed by acetyl-CoA acyltransferase: K3557_00410.
* 9-Carboxy-6-methyl-3,7-dioxononanoyl-CoA => Acetyl-CoA + 7-Carboxy-4-methyl-5-oxoheptanoyl-CoA. 9-Carboxy-6-methyl-3,7-dioxononanoyl-CoA + CoA <=> 7-Carboxy-4-methyl-5-oxoheptanoyl-CoA + Acetyl-CoA (R13483, EC 2.3.1.16). Catalysed by acetyl-CoA acyltransferase: K3557_00410.
* (25R)-3-Oxocholest-4-en-26-oyl-CoA <=> (25S)-3-Oxocholest-4-en-26-oyl-CoA (R13462, EC 5.1.99.4). Catalysed by alpha-methylacyl-CoA racemase: K3557_14780.
* 3,24-Dioxocholest-4-en-26-oyl-CoA => Propanoyl-CoA + 3-Oxochol-4-en-24-oyl-CoA. 3,24-Dioxocholest-4-en-26-oyl-CoA + CoA <=> 3-Oxochol-4-en-24-oyl-CoA + Propanoyl-CoA (R13467, EC 2.3.1.16). Catalysed by acetyl-CoA acyltransferase: K3557_00410.
* 3,22-Dioxochol-4-en-24-oyl-CoA => Acetyl-CoA + 3-Oxopregnene-20-carboxyl-CoA. 3,22-Dioxochol-4-en-24-oyl-CoA + CoA <=> 3-Oxopregnene-20-carboxyl-CoA + Acetyl-CoA (R13471, EC 2.3.1.16). Catalysed by acetyl-CoA acyltransferase: K3557_00410.

The pathway described above: Steroid degradation - Leisingera sp. M523
KEGG pathway leim00984
Class: Metabolism > Xenobiotics biodegradation and metabolism
